Pathway: Metabolic pathways - Porphyromonas endodontalis (part 2 of 4)
KEGG pathway pend01100
Organism: Porphyromonas endodontalis (Prokaryotes > Bacteria > Bacteroidota > Porphyromonas)
Genes are placed on KEGG's reference pathway by orthology. The organism may not use every step.

[Lipoic acid biosynthesis, plants and bacteria, octanoyl-ACP => dihydrolipoyl-E2/H (module M00881, complete in this genome)]
Step 4: [Glycine cleavage system H]-N6-octanoyl-L-lysine <=> Dihydrolipoylprotein. [Glycine cleavage system H]-N6-octanoyl-L-lysine + [Fe-S] cluster scaffold protein carrying a [4Fe-4S]2+ cluster + 2 S-Adenosyl-L-methionine + 2 Reduced [2Fe-2S] ferredoxin + 8 H+ <=> Dihydrolipoylprotein + [Fe-S] cluster scaffold protein + 2 Hydrogen sulfide + 4 Fe2+ + 2 L-Methionine + 2 5'-Deoxyadenosine + 2 Oxidized [2Fe-2S] ferredoxin (R12424, EC 2.8.1.8). Catalysed by lipoyl synthase: lipA.

[Serine biosynthesis, glycerate-3P => serine (module M00020, complete in this genome)]
Step 1: 3-Phospho-D-glycerate <=> 3-Phosphonooxypyruvate. 3-Phospho-D-glycerate + NAD+ <=> 3-Phosphonooxypyruvate + NADH + H+ (R01513, EC 1.1.1.95). Catalysed by D-3-phosphoglycerate dehydrogenase / 2-oxoglutarate reductase: LA319_07020.
Step 2: 3-Phosphonooxypyruvate <=> O-Phospho-L-serine. O-Phospho-L-serine + 2-Oxoglutarate <=> 3-Phosphonooxypyruvate + L-Glutamate (R04173, EC 2.6.1.52). Catalysed by phosphoserine aminotransferase: serC (LA319_07025).
Step 3: O-Phospho-L-serine <=> L-Serine. O-Phospho-L-serine + H2O <=> L-Serine + Orthophosphate (R00582, EC 3.1.3.3). Catalysed by phosphoserine phosphatase: serB (LA319_00075).

[Phosphatidylethanolamine (PE) biosynthesis, PA => PS => PE (module M00093, complete in this genome)]
Step 1: Phosphatidate <=> CDP-diacylglycerol. CTP + Phosphatidate <=> Diphosphate + CDP-diacylglycerol (R01799, EC 2.7.7.41). Catalysed by phosphatidate cytidylyltransferase: LA319_05980.
Step 2: CDP-diacylglycerol <=> Phosphatidylserine. CDP-diacylglycerol + L-Serine <=> CMP + Phosphatidylserine (R01800, EC 2.7.8.8). Catalysed by CDP-diacylglycerol---serine O-phosphatidyltransferase: pssA (LA319_03105).
Step 3: Phosphatidylserine <=> Phosphatidylethanolamine. Phosphatidylserine <=> Phosphatidylethanolamine + CO2 (R02055, EC 4.1.1.65). Catalysed by phosphatidylserine decarboxylase: LA319_03100.

[GDP-Man biosynthesis, Fru-6P => GDP-Man (module M01000, complete in this genome)]
Step 1: D-Fructose 6-phosphate <=> D-Mannose 6-phosphate. D-Mannose 6-phosphate <=> D-Fructose 6-phosphate (R00772, EC 5.3.1.8). Catalysed by mannose-6-phosphate isomerase: LA319_02780.
Step 2: D-Mannose 6-phosphate <=> D-Mannose 1-phosphate (R01818, EC 5.4.2.8). Catalysed by phosphomannomutase: glmM (LA319_04805).
Step 3: D-Mannose 1-phosphate <=> GDP-mannose. GTP + D-Mannose 1-phosphate <=> Diphosphate + GDP-mannose (R00885, EC 2.7.7.13). Catalysed by mannose-1-phosphate guanylyltransferase: LA319_03890.

[Phosphate acetyltransferase-acetate kinase pathway, acetyl-CoA => acetate (module M00579, complete in this genome)]
Step 1: Acetyl-CoA <=> Acetyl phosphate. Acetyl-CoA + Orthophosphate <=> CoA + Acetyl phosphate (R00230, EC 2.3.1.8). Catalysed by phosphate acetyltransferase: pta (LA319_03255).
Step 2: Acetyl phosphate <=> Acetate. ATP + Acetate <=> ADP + Acetyl phosphate (R00315, EC 2.7.2.1). Catalysed by acetate kinase: LA319_03260.

[CAM (Crassulacean acid metabolism), light (module M00169, complete in this genome)]
Step 1: (S)-Malate <=> Pyruvate + CO2. (S)-Malate + NADP+ <=> Pyruvate + CO2 + NADPH + H+ (R00216, EC 1.1.1.40). Catalysed by malate dehydrogenase (oxaloacetate-decarboxylating)(NADP+): LA319_08850.
Step 2: Pyruvate <=> Phosphoenolpyruvate. ATP + Pyruvate + Orthophosphate <=> AMP + Phosphoenolpyruvate + Diphosphate (R00206, EC 2.7.9.1). Catalysed by pyruvate, orthophosphate dikinase: ppdK (LA319_00915).

[GDP-L-Fuc biosynthesis, GDP-Man => GDP-L-Fuc (module M01016, complete in this genome)]
Step 1: GDP-mannose <=> GDP-4-dehydro-6-deoxy-D-mannose. GDP-mannose <=> GDP-4-dehydro-6-deoxy-D-mannose + H2O (R00888, EC 4.2.1.47). Catalysed by GDPmannose 4,6-dehydratase: gmd (LA319_06575).
Step 2: GDP-4-dehydro-6-deoxy-D-mannose <=> GDP-L-fucose. GDP-L-fucose + NADP+ <=> GDP-4-dehydro-6-deoxy-D-mannose + NADPH + H+ (R05692, EC 1.1.1.271). Catalysed by GDP-L-fucose synthase: LA319_06570.

[Tetrahydrofolate biosynthesis, GTP => THF (module M00126, partly present)]
Step 1: GTP <=> Formamidopyrimidine nucleoside triphosphate. Reaction R00428 (folE), as in step 1 of module M00988.
Step 2: Formamidopyrimidine nucleoside triphosphate <=> 2,5-Diaminopyrimidine nucleoside triphosphate. Reaction R05046 (folE), as in step 2 of module M00988.
Step 3: 2,5-Diaminopyrimidine nucleoside triphosphate <=> 2,5-Diamino-6-(5'-triphosphoryl-3',4'-trihydroxy-2'-oxopentyl)-amino-4-oxopyrimidine. Reaction R05048 (folE), as in step 3 of module M00988.
Step 4: 2,5-Diamino-6-(5'-triphosphoryl-3',4'-trihydroxy-2'-oxopentyl)-amino-4-oxopyrimidine <=> 7,8-Dihydroneopterin 3'-triphosphate. Reaction R04639 (folE), as in step 4 of module M00988.
Step 5: 7,8-Dihydroneopterin 3'-triphosphate <=> Dihydroneopterin phosphate. Reaction R04638. No gene is listed for this step.
Step 6: Dihydroneopterin phosphate <=> 7,8-Dihydroneopterin. Reaction R04621. No gene is listed for this step.
- Alternative to steps 5-6: 7,8-Dihydroneopterin 3'-triphosphate <=> 7,8-Dihydroneopterin. 7,8-Dihydroneopterin 3'-triphosphate + 3 H2O <=> 7,8-Dihydroneopterin + 3 Orthophosphate (R04620, EC 3.1.3.1). Catalysed by alkaline phosphatase: LA319_03245.
Step 7: 7,8-Dihydroneopterin <=> 6-(Hydroxymethyl)-7,8-dihydropterin. 7,8-Dihydroneopterin <=> Glycolaldehyde + 6-(Hydroxymethyl)-7,8-dihydropterin (R03504, EC 4.1.2.25). Catalysed by 7,8-dihydroneopterin aldolase/epimerase/oxygenase: folB (LA319_02140).
Step 8: 6-(Hydroxymethyl)-7,8-dihydropterin <=> 6-Hydroxymethyl-7,8-dihydropterin diphosphate. ATP + 6-(Hydroxymethyl)-7,8-dihydropterin <=> AMP + 6-Hydroxymethyl-7,8-dihydropterin diphosphate (R03503, EC 2.7.6.3). Catalysed by 2-amino-4-hydroxy-6-hydroxymethyldihydropteridine diphosphokinase: LA319_04150, folK (LA319_06075).
Step 9: From the product of step 7: 6-(Hydroxymethyl)-7,8-dihydropterin <=> Dihydropteroate. 6-(Hydroxymethyl)-7,8-dihydropterin + 4-Aminobenzoate <=> Dihydropteroate + H2O (R03066, EC 2.5.1.15). Catalysed by dihydropteroate synthase: folP (LA319_02685).
Step 10: From the product of step 8: 6-Hydroxymethyl-7,8-dihydropterin diphosphate <=> Dihydropteroate. 6-Hydroxymethyl-7,8-dihydropterin diphosphate + 4-Aminobenzoate <=> Diphosphate + Dihydropteroate (R03067, EC 2.5.1.15). Catalysed by dihydropteroate synthase: folP.
Step 11: Dihydropteroate <=> Dihydrofolate. ATP + Dihydropteroate + L-Glutamate <=> ADP + Orthophosphate + Dihydrofolate (R02237, EC 6.3.2.12, 6.3.2.17). Catalysed by dihydrofolate synthase / folylpolyglutamate synthase: LA319_04600.
Step 12: Dihydrofolate <=> Tetrahydrofolate. Reaction R00936 or R00939. No gene is listed for this step.

[De novo purine biosynthesis, PRPP + glutamine => IMP (module M00048, partly present)]
Step 1: 5-Phospho-alpha-D-ribose 1-diphosphate + L-Glutamine <=> 5-Phosphoribosylamine. 5-Phosphoribosylamine + Diphosphate + L-Glutamate <=> L-Glutamine + 5-Phospho-alpha-D-ribose 1-diphosphate + H2O (R01072, EC 2.4.2.14). Catalysed by amidophosphoribosyltransferase: LA319_06250.
Step 2: 5-Phosphoribosylamine <=> 5'-Phosphoribosylglycinamide. ATP + 5-Phosphoribosylamine + Glycine <=> ADP + Orthophosphate + 5'-Phosphoribosylglycinamide (R04144, EC 6.3.4.13). Catalysed by phosphoribosylamine---glycine ligase: purD (LA319_05245).
Step 3: 5'-Phosphoribosylglycinamide <=> 5'-Phosphoribosyl-N-formylglycinamide. 10-Formyltetrahydrofolate + 5'-Phosphoribosylglycinamide <=> Tetrahydrofolate + 5'-Phosphoribosyl-N-formylglycinamide (R04325, EC 2.1.2.2). Catalysed by phosphoribosylglycinamide formyltransferase 1: LA319_03965.
Step 4: 5'-Phosphoribosyl-N-formylglycinamide <=> 2-(Formamido)-N1-(5'-phosphoribosyl)acetamidine. ATP + 5'-Phosphoribosyl-N-formylglycinamide + L-Glutamine + H2O <=> ADP + Orthophosphate + 2-(Formamido)-N1-(5'-phosphoribosyl)acetamidine + L-Glutamate (R04463, EC 6.3.5.3). Catalysed by phosphoribosylformylglycinamidine synthase: purL (LA319_06510).
Step 5: 2-(Formamido)-N1-(5'-phosphoribosyl)acetamidine <=> Aminoimidazole ribotide. ATP + 2-(Formamido)-N1-(5'-phosphoribosyl)acetamidine <=> ADP + Orthophosphate + Aminoimidazole ribotide (R04208, EC 6.3.3.1). Catalysed by phosphoribosylformylglycinamidine cyclo-ligase: LA319_05230.
Step 6: Aminoimidazole ribotide <=> 5-Carboxyamino-1-(5-phospho-D-ribosyl)imidazole. Reaction R07404. No gene is listed for this step.
Step 7: 5-Carboxyamino-1-(5-phospho-D-ribosyl)imidazole <=> 1-(5-Phospho-D-ribosyl)-5-amino-4-imidazolecarboxylate (R07405, EC 5.4.99.18). Catalysed by 5-(carboxyamino)imidazole ribonucleotide mutase: purE (LA319_08575).
Step 8: 1-(5-Phospho-D-ribosyl)-5-amino-4-imidazolecarboxylate <=> 1-(5'-Phosphoribosyl)-5-amino-4-(N-succinocarboxamide)-imidazole. ATP + 1-(5-Phospho-D-ribosyl)-5-amino-4-imidazolecarboxylate + L-Aspartate <=> ADP + Orthophosphate + 1-(5'-Phosphoribosyl)-5-amino-4-(N-succinocarboxamide)-imidazole (R04591, EC 6.3.2.6). Catalysed by phosphoribosylaminoimidazole-succinocarboxamide synthase: LA319_01345.
Step 9: 1-(5'-Phosphoribosyl)-5-amino-4-(N-succinocarboxamide)-imidazole <=> 1-(5'-Phosphoribosyl)-5-amino-4-imidazolecarboxamide. 1-(5'-Phosphoribosyl)-5-amino-4-(N-succinocarboxamide)-imidazole <=> Fumarate + 1-(5'-Phosphoribosyl)-5-amino-4-imidazolecarboxamide (R04559, EC 4.3.2.2). Catalysed by adenylosuccinate lyase: purB (LA319_05015).
Step 10: 1-(5'-Phosphoribosyl)-5-amino-4-imidazolecarboxamide <=> 1-(5'-Phosphoribosyl)-5-formamido-4-imidazolecarboxamide. 10-Formyltetrahydrofolate + 1-(5'-Phosphoribosyl)-5-amino-4-imidazolecarboxamide <=> Tetrahydrofolate + 1-(5'-Phosphoribosyl)-5-formamido-4-imidazolecarboxamide (R04560, EC 2.1.2.3). Catalysed by phosphoribosylaminoimidazolecarboxamide formyltransferase / IMP cyclohydrolase: purH (LA319_03205).
Step 11: 1-(5'-Phosphoribosyl)-5-formamido-4-imidazolecarboxamide <=> IMP. IMP + H2O <=> 1-(5'-Phosphoribosyl)-5-formamido-4-imidazolecarboxamide (R01127, EC 3.5.4.10). Catalysed by phosphoribosylaminoimidazolecarboxamide formyltransferase / IMP cyclohydrolase: purH.

[Pentose phosphate pathway (Pentose phosphate cycle) (module M00004, partly present)]
Step 1: beta-D-Glucose 6-phosphate <=> D-Glucono-1,5-lactone 6-phosphate. Reaction R02736 or R10907. No gene is listed for this step.
Step 2: D-Glucono-1,5-lactone 6-phosphate <=> 6-Phospho-D-gluconate. D-Glucono-1,5-lactone 6-phosphate + H2O <=> 6-Phospho-D-gluconate (R02035, EC 3.1.1.31). Catalysed by 6-phosphogluconolactonase: LA319_05620.
Step 3: 6-Phospho-D-gluconate <=> D-Ribulose 5-phosphate. Reaction R01528 or R10221. No gene is listed for this step.
Step 4: D-Ribulose 5-phosphate <=> D-Xylulose 5-phosphate. Reaction R01529 (rpe), as in step 4 of module M00007.
Step 5: From the product of step 3: D-Ribulose 5-phosphate <=> D-Ribose 5-phosphate. Reaction R01056 (rpiB), as in step 5 of module M00007.
Step 6: D-Ribose 5-phosphate + D-Xylulose 5-phosphate <=> Sedoheptulose 7-phosphate + D-Glyceraldehyde 3-phosphate. Reaction R01641 (LA319_04610), as in step 3 of module M00007.
Step 7: Sedoheptulose 7-phosphate + D-Glyceraldehyde 3-phosphate <=> D-Erythrose 4-phosphate + D-Fructose 6-phosphate. Reaction R08575 (fsa), as in step 2 of module M00007.
Step 8: D-Erythrose 4-phosphate + D-Xylulose 5-phosphate <=> D-Fructose 6-phosphate + D-Glyceraldehyde 3-phosphate. Reaction R01067 (LA319_04610), as in step 1 of module M00007.
Step 9: D-Fructose 6-phosphate <=> alpha-D-Glucose 6-phosphate. alpha-D-Glucose 6-phosphate <=> D-Fructose 6-phosphate (R13199, EC 5.3.1.9). Catalysed by glucose-6-phosphate isomerase: LA319_07355.
Step 10: alpha-D-Glucose 6-phosphate <=> beta-D-Glucose 6-phosphate (R02739, EC 5.3.1.9). Catalysed by glucose-6-phosphate isomerase: LA319_07355.

[C5 isoprenoid biosynthesis, non-mevalonate pathway (module M00096, partly present)]
Step 1: D-Glyceraldehyde 3-phosphate + Pyruvate <=> 1-Deoxy-D-xylulose 5-phosphate. Pyruvate + D-Glyceraldehyde 3-phosphate <=> 1-Deoxy-D-xylulose 5-phosphate + CO2 (R05636, EC 2.2.1.7). Catalysed by 1-deoxy-D-xylulose-5-phosphate synthase: dxs (LA319_06655).
Step 2: 1-Deoxy-D-xylulose 5-phosphate <=> 2-C-Methyl-D-erythritol 4-phosphate. 2-C-Methyl-D-erythritol 4-phosphate + NADP+ <=> 1-Deoxy-D-xylulose 5-phosphate + NADPH + H+ (R05688, EC 1.1.1.267). Catalysed by 1-deoxy-D-xylulose-5-phosphate reductoisomerase: LA319_07375.
Step 3: 2-C-Methyl-D-erythritol 4-phosphate <=> 4-(Cytidine 5'-diphospho)-2-C-methyl-D-erythritol. 2-C-Methyl-D-erythritol 4-phosphate + CTP <=> 4-(Cytidine 5'-diphospho)-2-C-methyl-D-erythritol + Diphosphate (R05633, EC 2.7.7.60). Catalysed by 2-C-methyl-D-erythritol 4-phosphate cytidylyltransferase: LA319_07815.
Step 4: 4-(Cytidine 5'-diphospho)-2-C-methyl-D-erythritol <=> 2-Phospho-4-(cytidine 5'-diphospho)-2-C-methyl-D-erythritol. 4-(Cytidine 5'-diphospho)-2-C-methyl-D-erythritol + ATP <=> 2-Phospho-4-(cytidine 5'-diphospho)-2-C-methyl-D-erythritol + ADP (R05634, EC 2.7.1.148). Catalysed by 4-diphosphocytidyl-2-C-methyl-D-erythritol kinase: ispE (LA319_06160).
Step 5: 2-Phospho-4-(cytidine 5'-diphospho)-2-C-methyl-D-erythritol <=> 2-C-Methyl-D-erythritol 2,4-cyclodiphosphate. 2-Phospho-4-(cytidine 5'-diphospho)-2-C-methyl-D-erythritol <=> 2-C-Methyl-D-erythritol 2,4-cyclodiphosphate + CMP (R05637, EC 4.6.1.12). Catalysed by 2-C-methyl-D-erythritol 2,4-cyclodiphosphate synthase: ispF (LA319_05020).
Step 6: 2-C-Methyl-D-erythritol 2,4-cyclodiphosphate <=> 1-Hydroxy-2-methyl-2-butenyl 4-diphosphate. 2-C-Methyl-D-erythritol 2,4-cyclodiphosphate + 2 Reduced ferredoxin <=> 1-Hydroxy-2-methyl-2-butenyl 4-diphosphate + H2O + 2 Oxidized ferredoxin (R08689, EC 1.17.7.1). Catalysed by (E)-4-hydroxy-3-methylbut-2-enyl-diphosphate synthase: ispG (LA319_08580). Alternatively: 1-Hydroxy-2-methyl-2-butenyl 4-diphosphate + H2O + Oxidized flavodoxin <=> 2-C-Methyl-D-erythritol 2,4-cyclodiphosphate + Reduced flavodoxin (R10859, EC 1.17.7.3). Catalysed by (E)-4-hydroxy-3-methylbut-2-enyl-diphosphate synthase: ispG.
Step 7: 1-Hydroxy-2-methyl-2-butenyl 4-diphosphate <=> Isopentenyl diphosphate. 1-Hydroxy-2-methyl-2-butenyl 4-diphosphate + 2 Reduced ferredoxin + 2 H+ <=> Isopentenyl diphosphate + 2 Oxidized ferredoxin + H2O (R05884, EC 1.17.7.4). Catalysed by 4-hydroxy-3-methylbut-2-en-1-yl diphosphate reductase: LA319_07630.
Step 8: Isopentenyl diphosphate <=> Dimethylallyl diphosphate. Reaction R01123. No gene is listed for this step.

[Lysine biosynthesis, DAP dehydrogenase pathway, aspartate => lysine (module M00526, partly present)]
Step 1: L-Aspartate <=> 4-Phospho-L-aspartate. ATP + L-Aspartate <=> ADP + 4-Phospho-L-aspartate (R00480, EC 2.7.2.4). Catalysed by aspartate kinase: LA319_07610.
Step 2: 4-Phospho-L-aspartate <=> L-Aspartate 4-semialdehyde. L-Aspartate 4-semialdehyde + Orthophosphate + NADP+ <=> 4-Phospho-L-aspartate + NADPH + H+ (R02291, EC 1.2.1.11). Catalysed by aspartate-semialdehyde dehydrogenase: LA319_02740.
Step 3: L-Aspartate 4-semialdehyde <=> (2S,4S)-4-Hydroxy-2,3,4,5-tetrahydrodipicolinate. L-Aspartate 4-semialdehyde + Pyruvate <=> (2S,4S)-4-Hydroxy-2,3,4,5-tetrahydrodipicolinate + H2O (R10147, EC 4.3.3.7). Catalysed by 4-hydroxy-tetrahydrodipicolinate synthase: dapA (LA319_06295).
Step 4: (2S,4S)-4-Hydroxy-2,3,4,5-tetrahydrodipicolinate <=> 2,3,4,5-Tetrahydrodipicolinate. 2,3,4,5-Tetrahydrodipicolinate + NAD+ + H2O <=> (2S,4S)-4-Hydroxy-2,3,4,5-tetrahydrodipicolinate + NADH + H+ (R04198, EC 1.17.1.8). Catalysed by 4-hydroxy-tetrahydrodipicolinate reductase: LA319_06545. Alternatively: 2,3,4,5-Tetrahydrodipicolinate + NADP+ + H2O <=> (2S,4S)-4-Hydroxy-2,3,4,5-tetrahydrodipicolinate + NADPH + H+ (R04199, EC 1.17.1.8). Catalysed by 4-hydroxy-tetrahydrodipicolinate reductase: LA319_06545.
Step 5: 2,3,4,5-Tetrahydrodipicolinate <=> L-2-Amino-6-oxoheptanedioate. L-2-Amino-6-oxoheptanedioate <=> 2,3,4,5-Tetrahydrodipicolinate + H2O (R04336). Non-enzymatic.
Step 6: L-2-Amino-6-oxoheptanedioate <=> meso-2,6-Diaminoheptanedioate. meso-2,6-Diaminoheptanedioate + NADP+ + H2O <=> L-2-Amino-6-oxoheptanedioate + Ammonia + NADPH + H+ (R02755, EC 1.4.1.16). Catalysed by diaminopimelate dehydrogenase: LA319_05790.
Step 7: meso-2,6-Diaminoheptanedioate <=> L-Lysine. Reaction R00451. No gene is listed for this step.

[KDO2-lipid A biosynthesis, Raetz pathway, LpxL-LpxM type (module M00060, partly present)]
Step 1: UDP-N-acetyl-alpha-D-glucosamine <=> UDP-3-O-(3-hydroxytetradecanoyl)-N-acetylglucosamine. (3R)-3-Hydroxytetradecanoyl-[acyl-carrier protein] + UDP-N-acetyl-alpha-D-glucosamine <=> Acyl-carrier protein + UDP-3-O-(3-hydroxytetradecanoyl)-N-acetylglucosamine (R04567, EC 2.3.1.129). Catalysed by UDP-N-acetylglucosamine acyltransferase: lpxA (LA319_05205).
Step 2: UDP-3-O-(3-hydroxytetradecanoyl)-N-acetylglucosamine <=> UDP-3-O-(3-hydroxytetradecanoyl)-D-glucosamine. UDP-3-O-(3-hydroxytetradecanoyl)-N-acetylglucosamine + H2O <=> UDP-3-O-(3-hydroxytetradecanoyl)-D-glucosamine + Acetate (R04587, EC 3.5.1.108). Catalysed by UDP-3-O-[3-hydroxymyristoyl] N-acetylglucosamine deacetylase / 3-hydroxyacyl-[acyl-carrier-protein] dehydratase: LA319_05210.
Step 3: UDP-3-O-(3-hydroxytetradecanoyl)-D-glucosamine <=> UDP-2,3-bis(3-hydroxytetradecanoyl)glucosamine. UDP-3-O-(3-hydroxytetradecanoyl)-D-glucosamine + (3R)-3-Hydroxytetradecanoyl-[acyl-carrier protein] <=> UDP-2,3-bis(3-hydroxytetradecanoyl)glucosamine + Acyl-carrier protein (R04550, EC 2.3.1.191). Catalysed by UDP-3-O-[3-hydroxymyristoyl] glucosamine N-acyltransferase: lpxD (LA319_05215).
Step 4: UDP-2,3-bis(3-hydroxytetradecanoyl)glucosamine <=> Lipid X. UDP-2,3-bis(3-hydroxytetradecanoyl)glucosamine + H2O <=> UMP + Lipid X (R04549, EC 3.6.1.54). Catalysed by UDP-2,3-diacylglucosamine hydrolase: LA319_03725.
Step 5: UDP-2,3-bis(3-hydroxytetradecanoyl)glucosamine + Lipid X <=> Lipid A disaccharide. UDP-2,3-bis(3-hydroxytetradecanoyl)glucosamine + Lipid X <=> UDP + Lipid A disaccharide (R04606, EC 2.4.1.182). Catalysed by lipid-A-disaccharide synthase: lpxB (LA319_06935).
Step 6: Lipid A disaccharide <=> 2,3,2'3'-Tetrakis(3-hydroxytetradecanoyl)-D-glucosaminyl-1,6-beta-D-glucosamine 1,4'-bisphosphate. ATP + Lipid A disaccharide <=> ADP + 2,3,2'3'-Tetrakis(3-hydroxytetradecanoyl)-D-glucosaminyl-1,6-beta-D-glucosamine 1,4'-bisphosphate (R04657, EC 2.7.1.130). Catalysed by tetraacyldisaccharide 4'-kinase: lpxK (LA319_06885).
Step 7: 2,3,2'3'-Tetrakis(3-hydroxytetradecanoyl)-D-glucosaminyl-1,6-beta-D-glucosamine 1,4'-bisphosphate <=> 3-Deoxy-D-manno-octulosonyl-lipid IV(A). Reaction R04658. No gene is listed for this step.
Step 8: 3-Deoxy-D-manno-octulosonyl-lipid IV(A) <=> KDO2-lipid IVA. Reaction R05074. No gene is listed for this step.
Step 9: KDO2-lipid IVA <=> Lauroyl-KDO2-lipid IV(A). Reaction R05146. No gene is listed for this step.
Step 10: Lauroyl-KDO2-lipid IV(A) <=> KDO2-lipid A. Reaction R05075. No gene is listed for this step.

[Pimeloyl-ACP biosynthesis, BioC-BioH pathway, malonyl-ACP => pimeloyl-ACP (module M00572, partly present)]
Step 1: Malonyl-[acyl-carrier protein] <=> Malonyl-[acp] methyl ester. S-Adenosyl-L-methionine + Malonyl-[acyl-carrier protein] <=> S-Adenosyl-L-homocysteine + Malonyl-[acp] methyl ester (R09543, EC 2.1.1.197). Catalysed by malonyl-CoA O-methyltransferase: bioC (LA319_07235).
Step 2: Malonyl-[acp] methyl ester <=> 3-Ketoglutaryl-[acp] methyl ester. Malonyl-[acp] methyl ester + Malonyl-[acyl-carrier protein] <=> 3-Ketoglutaryl-[acp] methyl ester + CO2 + Acyl-carrier protein (R10115, EC 2.3.1.179). Catalysed by 3-oxoacyl-[acyl-carrier-protein] synthase II: fabF.
Step 3: 3-Ketoglutaryl-[acp] methyl ester <=> 3-Hydroxyglutaryl-[acp] methyl ester. 3-Ketoglutaryl-[acp] methyl ester + NADPH + H+ <=> 3-Hydroxyglutaryl-[acp] methyl ester + NADP+ (R10116, EC 1.1.1.100). Catalysed by 3-oxoacyl-[acyl-carrier protein] reductase: fabG.
Step 4: 3-Hydroxyglutaryl-[acp] methyl ester <=> Enoylglutaryl-[acp] methyl ester. Reaction R10117. No gene is listed for this step.
Step 5: Enoylglutaryl-[acp] methyl ester <=> Glutaryl-[acp] methyl ester. Reaction R10118. No gene is listed for this step.
Step 6: Glutaryl-[acp] methyl ester <=> 3-Ketopimeloyl-[acp] methyl ester. Glutaryl-[acp] methyl ester + Malonyl-[acyl-carrier protein] <=> 3-Ketopimeloyl-[acp] methyl ester + CO2 + Acyl-carrier protein (R10119, EC 2.3.1.179). Catalysed by 3-oxoacyl-[acyl-carrier-protein] synthase II: fabF.
Step 7: 3-Ketopimeloyl-[acp] methyl ester <=> 3-Hydroxypimeloyl-[acp] methyl ester. 3-Ketopimeloyl-[acp] methyl ester + NADPH + H+ <=> 3-Hydroxypimeloyl-[acp] methyl ester + NADP+ (R10120, EC 1.1.1.100). Catalysed by 3-oxoacyl-[acyl-carrier protein] reductase: fabG.
Step 8: 3-Hydroxypimeloyl-[acp] methyl ester <=> Enoylpimeloyl-[acp] methyl ester. Reaction R10121. No gene is listed for this step.
Step 9: Enoylpimeloyl-[acp] methyl ester <=> Pimeloyl-[acyl-carrier protein] methyl ester. Reaction R10122. No gene is listed for this step.
Step 10: Pimeloyl-[acyl-carrier protein] methyl ester <=> Pimeloyl-[acyl-carrier protein]. Pimeloyl-[acyl-carrier protein] methyl ester + H2O <=> Pimeloyl-[acyl-carrier protein] + Methanol (R09725, EC 3.1.1.85). Catalysed by pimeloyl-[acyl-carrier protein] methyl ester esterase: LA319_07230.

[Shikimate pathway, phosphoenolpyruvate + erythrose-4P => chorismate (module M00022, partly present)]
Step 1: Phosphoenolpyruvate + D-Erythrose 4-phosphate <=> 2-Dehydro-3-deoxy-D-arabino-heptonate 7-phosphate. Reaction R01826. No gene is listed for this step.
Step 2: 2-Dehydro-3-deoxy-D-arabino-heptonate 7-phosphate <=> 3-Dehydroquinate. 2-Dehydro-3-deoxy-D-arabino-heptonate 7-phosphate <=> 3-Dehydroquinate + Orthophosphate (R03083, EC 4.2.3.4). Catalysed by 3-dehydroquinate synthase: aroB (LA319_06485).
Step 3: 3-Dehydroquinate <=> 3-Dehydroshikimate. 3-Dehydroquinate <=> 3-Dehydroshikimate + H2O (R03084, EC 4.2.1.10). Catalysed by 3-dehydroquinate dehydratase II: LA319_07425.
Step 4: 3-Dehydroshikimate <=> Shikimate. Reaction R02413. No gene is listed for this step.
Step 5: Shikimate <=> Shikimate 3-phosphate. ATP + Shikimate <=> ADP + Shikimate 3-phosphate (R02412, EC 2.7.1.71). Catalysed by shikimate kinase: LA319_05295.
Step 6: Shikimate 3-phosphate <=> 5-O-(1-Carboxyvinyl)-3-phosphoshikimate. Phosphoenolpyruvate + Shikimate 3-phosphate <=> Orthophosphate + 5-O-(1-Carboxyvinyl)-3-phosphoshikimate (R03460, EC 2.5.1.19). Catalysed by 3-phosphoshikimate 1-carboxyvinyltransferase: LA319_05990.
Step 7: 5-O-(1-Carboxyvinyl)-3-phosphoshikimate <=> Chorismate. 5-O-(1-Carboxyvinyl)-3-phosphoshikimate <=> Chorismate + Orthophosphate (R01714, EC 4.2.3.5). Catalysed by chorismate synthase: aroC (LA319_00745).

[Citrate cycle, second carbon oxidation, 2-oxoglutarate => oxaloacetate (module M00011, partly present)]
Step 1: 2-Oxoglutarate + Enzyme N6-(lipoyl)lysine => [Dihydrolipoyllysine-residue succinyltransferase] S-succinyldihydrolipoyllysine. Reaction R00621 then R03316 or R01700. No gene is listed for this step.
Step 2: [Dihydrolipoyllysine-residue succinyltransferase] S-succinyldihydrolipoyllysine => Succinyl-CoA + Enzyme N6-(dihydrolipoyl)lysine. Reaction R02570. No gene is listed for this step.
Step 3: Enzyme N6-(dihydrolipoyl)lysine <=> Enzyme N6-(lipoyl)lysine. Reaction R07618 (lpdA), as in step 4 of module M00307.
- Alternative to steps 1-2: 2-Oxoglutarate <=> Succinyl-CoA. 2 Reduced ferredoxin + Succinyl-CoA + CO2 + 2 H+ <=> 2 Oxidized ferredoxin + 2-Oxoglutarate + CoA (R01197, EC 1.2.7.11, 1.2.7.3). Catalysed by 2-oxoglutarate/2-oxoacid ferredoxin oxidoreductase subunit alpha: LA319_00210, LA319_01505; 2-oxoglutarate/2-oxoacid ferredoxin oxidoreductase subunit beta: LA319_00200, LA319_01500; 2-oxoglutarate ferredoxin oxidoreductase subunit delta: LA319_00215; 2-oxoglutarate ferredoxin oxidoreductase subunit gamma: LA319_00195.
Step 4: Succinyl-CoA <=> Succinate. Reaction R00405 or R00432 or R00727 or R10343. No gene is listed for this step.
Step 5: Succinate <=> Fumarate. Quinone + Succinate <=> Hydroquinone + Fumarate (R02164, EC 1.3.5.1). Catalysed by succinate dehydrogenase flavoprotein subunit: LA319_01315; succinate dehydrogenase iron-sulfur subunit: LA319_01320; succinate dehydrogenase cytochrome b subunit: LA319_01310.
Step 6: Fumarate <=> (S)-Malate. (S)-Malate <=> Fumarate + H2O (R01082, EC 4.2.1.2). Catalysed by fumarate hydratase, class I: LA319_08530.
Step 7: (S)-Malate <=> Oxaloacetate. (S)-Malate + NAD+ <=> Oxaloacetate + NADH + H+ (R00342, EC 1.1.1.37). Catalysed by malate dehydrogenase: LA319_01880.

[Guanine ribonucleotide biosynthesis, IMP => GDP,GTP (module M00050, partly present)]
Step 1: IMP <=> Xanthosine 5'-phosphate. IMP + NAD+ + H2O <=> Xanthosine 5'-phosphate + NADH + H+ (R01130, EC 1.1.1.205). Catalysed by IMP dehydrogenase: LA319_08790.
Step 2: Xanthosine 5'-phosphate <=> GMP. ATP + Xanthosine 5'-phosphate + Ammonia <=> AMP + Diphosphate + GMP (R01230, EC 6.3.5.2). Catalysed by GMP synthase (glutamine-hydrolysing): guaA (LA319_02985). Alternatively: ATP + Xanthosine 5'-phosphate + L-Glutamine + H2O <=> AMP + Diphosphate + GMP + L-Glutamate (R01231, EC 6.3.5.2). Catalysed by GMP synthase (glutamine-hydrolysing): guaA.
Step 3: GMP <=> GDP. ATP + GMP <=> ADP + GDP (R00332, EC 2.7.4.8). Catalysed by guanylate kinase: gmk (LA319_07460).
Step 4: GDP <=> GTP. Reaction R00330. No gene is listed for this step.

[Deoxyribonucleotide biosynthesis, ADP/GDP/CDP/UDP => dATP/dGTP/dCTP/dUTP (module M00053, partly present)]
Step 1: ADP <=> dADP. dADP + Thioredoxin disulfide + H2O <=> Thioredoxin + ADP (R02017, EC 1.17.4.1). Catalysed by ribonucleoside-diphosphate reductase alpha chain: LA319_02240; ribonucleoside-diphosphate reductase beta chain: LA319_02235.
Step 2: dADP <=> dATP. Reaction R01137. No gene is listed for this step.
Step 3: New starting compound: GDP <=> dGDP. dGDP + Thioredoxin disulfide + H2O <=> GDP + Thioredoxin (R02019, EC 1.17.4.1). Catalysed by ribonucleoside-diphosphate reductase alpha chain: LA319_02240; ribonucleoside-diphosphate reductase beta chain: LA319_02235.
Step 4: dGDP <=> dGTP. Reaction R01857. No gene is listed for this step.
Step 5: New starting compound: CDP <=> dCDP. dCDP + Thioredoxin disulfide + H2O <=> Thioredoxin + CDP (R02024, EC 1.17.4.1). Catalysed by ribonucleoside-diphosphate reductase alpha chain: LA319_02240; ribonucleoside-diphosphate reductase beta chain: LA319_02235.
Step 6: dCDP <=> dCTP. Reaction R02326. No gene is listed for this step.
Step 7: New starting compound: UDP <=> dUDP. dUDP + Thioredoxin disulfide + H2O <=> Thioredoxin + UDP (R02018, EC 1.17.4.1). Catalysed by ribonucleoside-diphosphate reductase alpha chain: LA319_02240; ribonucleoside-diphosphate reductase beta chain: LA319_02235.
Step 8: dUDP <=> dUTP. Reaction R02331. No gene is listed for this step.

[Biotin biosynthesis, pimeloyl-ACP/CoA => biotin (module M00123, partly present)]
Step 1: Pimeloyl-[acyl-carrier protein] <=> 8-Amino-7-oxononanoate. Pimeloyl-[acyl-carrier protein] + L-Alanine <=> 8-Amino-7-oxononanoate + Acyl-carrier protein + CO2 (R10124, EC 2.3.1.47). Catalysed by 8-amino-7-oxononanoate synthase: LA319_03985, LA319_07225.
Step 2: New starting compound: Pimeloyl-CoA <=> 8-Amino-7-oxononanoate. Pimeloyl-CoA + L-Alanine <=> 8-Amino-7-oxononanoate + CoA + CO2 (R03210, EC 2.3.1.47). Catalysed by 8-amino-7-oxononanoate synthase: LA319_03985, LA319_07225.
Step 3: 8-Amino-7-oxononanoate <=> 7,8-Diaminononanoate. S-Adenosyl-L-methionine + 8-Amino-7-oxononanoate <=> S-Adenosyl-4-methylthio-2-oxobutanoate + 7,8-Diaminononanoate (R03231, EC 2.6.1.62). Catalysed by adenosylmethionine---8-amino-7-oxononanoate aminotransferase: bioA (LA319_02375).
Step 4: 7,8-Diaminononanoate <=> Dethiobiotin. ATP + 7,8-Diaminononanoate + CO2 <=> ADP + Orthophosphate + Dethiobiotin (R03182, EC 6.3.3.3). Catalysed by dethiobiotin synthetase: bioD (LA319_01225).
Step 5: Dethiobiotin <=> Biotin. Reaction R01078. No gene is listed for this step.

[Pyridoxal phosphate biosynthesis, erythrose-4P => pyridoxal-P (module M00124, partly present)]
Step 1: D-Erythrose 4-phosphate <=> 4-Phospho-D-erythronate. Reaction R01825. No gene is listed for this step.
Step 2: 4-Phospho-D-erythronate <=> 2-Oxo-3-hydroxy-4-phosphobutanoate. 4-Phospho-D-erythronate + NAD+ <=> 2-Oxo-3-hydroxy-4-phosphobutanoate + NADH + H+ (R04210, EC 1.1.1.290). Catalysed by erythronate-4-phosphate dehydrogenase: LA319_04300.
Step 3: 2-Oxo-3-hydroxy-4-phosphobutanoate <=> O-Phospho-4-hydroxy-L-threonine. O-Phospho-4-hydroxy-L-threonine + 2-Oxoglutarate <=> 2-Oxo-3-hydroxy-4-phosphobutanoate + L-Glutamate (R05085, EC 2.6.1.52). Catalysed by phosphoserine aminotransferase: serC.
Step 4: O-Phospho-4-hydroxy-L-threonine <=> 2-Amino-3-oxo-4-phosphonooxybutyrate. Reaction R05681. No gene is listed for this step.
Step 5: 2-Amino-3-oxo-4-phosphonooxybutyrate <=> 3-Amino-2-oxopropyl phosphate. Reaction R07406. No gene is listed for this step.
Step 6: 3-Amino-2-oxopropyl phosphate <=> Pyridoxine phosphate. 3-Amino-2-oxopropyl phosphate + 1-Deoxy-D-xylulose 5-phosphate <=> Pyridoxine phosphate + Orthophosphate + 2 H2O (R05838, EC 2.6.99.2). Catalysed by pyridoxine 5-phosphate synthase: LA319_03555.
Step 7: Pyridoxine phosphate <=> Pyridoxal phosphate. Pyridoxine phosphate + Oxygen <=> Hydrogen peroxide + Pyridoxal phosphate (R00278, EC 1.4.3.5). Catalysed by pyridoxamine 5'-phosphate oxidase: pdxH (LA319_04700).

[UDP-MurNAc biosynthesis, Fru-6P => UDP-MurNAc (module M00995, partly present)]
Step 1: D-Fructose 6-phosphate <=> D-Glucosamine 6-phosphate. L-Glutamine + D-Fructose 6-phosphate <=> L-Glutamate + D-Glucosamine 6-phosphate (R00768, EC 2.6.1.16). Catalysed by glutamine---fructose-6-phosphate transaminase (isomerizing): glmS (LA319_01615).
Step 2: D-Glucosamine 6-phosphate <=> alpha-D-Glucosamine 1-phosphate. Reaction R02060. No gene is listed for this step.
Step 3: alpha-D-Glucosamine 1-phosphate <=> N-Acetyl-alpha-D-glucosamine 1-phosphate. Reaction R05332. No gene is listed for this step.
Step 4: N-Acetyl-alpha-D-glucosamine 1-phosphate <=> UDP-N-acetyl-alpha-D-glucosamine. Reaction R00416. No gene is listed for this step.
Step 5: UDP-N-acetyl-alpha-D-glucosamine <=> UDP-N-acetyl-3-(1-carboxyvinyl)-D-glucosamine. Phosphoenolpyruvate + UDP-N-acetyl-alpha-D-glucosamine <=> UDP-N-acetyl-3-(1-carboxyvinyl)-D-glucosamine + Orthophosphate (R00660, EC 2.5.1.7). Catalysed by UDP-N-acetylglucosamine 1-carboxyvinyltransferase: murA (LA319_07365).
Step 6: UDP-N-acetyl-3-(1-carboxyvinyl)-D-glucosamine <=> UDP-N-acetylmuramate. UDP-N-acetylmuramate + NAD+ <=> UDP-N-acetyl-3-(1-carboxyvinyl)-D-glucosamine + NADH + H+ (R03191, EC 1.3.1.98). Catalysed by UDP-N-acetylmuramate dehydrogenase: murB (LA319_05805). Alternatively: UDP-N-acetylmuramate + NADP+ <=> UDP-N-acetyl-3-(1-carboxyvinyl)-D-glucosamine + NADPH + H+ (R03192, EC 1.3.1.98). Catalysed by UDP-N-acetylmuramate dehydrogenase: murB.

[UDP-ManNAc3NAcA biosynthesis, UDP-GlcNAc => UDP-ManNAc3NAcA (module M01035, partly present)]
Step 1: UDP-N-acetyl-alpha-D-glucosamine <=> UDP-N-acetyl-2-amino-2-deoxy-D-glucuronate. UDP-N-acetyl-alpha-D-glucosamine + 2 NAD+ + H2O <=> UDP-N-acetyl-2-amino-2-deoxy-D-glucuronate + 2 NADH + 2 H+ (R00421, EC 1.1.1.136). Catalysed by UDP-N-acetyl-D-glucosamine/UDP-N-acetyl-D-galactosamine dehydrogenase: LA319_01425.
